A KEGG organism pathway
Organism: Acinetobacter baumannii ATCC 17978 (Prokaryotes > Bacteria > other Gammaproteobacteria > Acinetobacter)
Derived from the reference map by orthology, which does not show that the pathway is active here.

Reaction sequence 1 (genes listed for only part of it):
Step 1: GTP => Formamidopyrimidine nucleoside triphosphate. GTP + H2O <=> Formamidopyrimidine nucleoside triphosphate (R00428, EC 3.5.4.16). Catalysed by GTP cyclohydrolase IA: A1S_2366.
Step 2: Formamidopyrimidine nucleoside triphosphate => 2,5-Diaminopyrimidine nucleoside triphosphate. Formamidopyrimidine nucleoside triphosphate + H2O <=> 2,5-Diaminopyrimidine nucleoside triphosphate + Formate (R05046, EC 3.5.4.16). Catalysed by GTP cyclohydrolase IA: A1S_2366.
Step 3: 2,5-Diaminopyrimidine nucleoside triphosphate <=> 2,5-Diamino-6-(5'-triphosphoryl-3',4'-trihydroxy-2'-oxopentyl)-amino-4-oxopyrimidine (R05048, EC 3.5.4.16). Catalysed by GTP cyclohydrolase IA: A1S_2366.
Step 4: 2,5-Diamino-6-(5'-triphosphoryl-3',4'-trihydroxy-2'-oxopentyl)-amino-4-oxopyrimidine => 7,8-Dihydroneopterin 3'-triphosphate. 7,8-Dihydroneopterin 3'-triphosphate + H2O <=> 2,5-Diamino-6-(5'-triphosphoryl-3',4'-trihydroxy-2'-oxopentyl)-amino-4-oxopyrimidine (R04639, EC 3.5.4.16). Catalysed by GTP cyclohydrolase IA: A1S_2366.
Step 5: 7,8-Dihydroneopterin 3'-triphosphate => Dihydroneopterin phosphate. Reaction R04638. No gene is listed for this step.
Step 6: Dihydroneopterin phosphate => 7,8-Dihydroneopterin. Reaction R04621. No gene is listed for this step.
- Alternative to steps 5-6: 7,8-Dihydroneopterin 3'-triphosphate => 7,8-Dihydroneopterin. 7,8-Dihydroneopterin 3'-triphosphate + 3 H2O <=> 7,8-Dihydroneopterin + 3 Orthophosphate (R04620, EC 3.1.3.1). Catalysed by alkaline phosphatase D: A1S_2677.
Step 7: 7,8-Dihydroneopterin => 6-(Hydroxymethyl)-7,8-dihydropterin. 7,8-Dihydroneopterin <=> Glycolaldehyde + 6-(Hydroxymethyl)-7,8-dihydropterin (R03504, EC 4.1.2.25). Catalysed by 7,8-dihydroneopterin aldolase/epimerase/oxygenase: A1S_2144.
Step 8: 6-(Hydroxymethyl)-7,8-dihydropterin => 6-Hydroxymethyl-7,8-dihydropterin diphosphate. ATP + 6-(Hydroxymethyl)-7,8-dihydropterin <=> AMP + 6-Hydroxymethyl-7,8-dihydropterin diphosphate (R03503, EC 2.7.6.3). Catalysed by 2-amino-4-hydroxy-6-hydroxymethyldihydropteridine diphosphokinase: A1S_2143, A1S_0584.
Step 9: From the product of step 7: 6-(Hydroxymethyl)-7,8-dihydropterin => Dihydropteroate. 6-(Hydroxymethyl)-7,8-dihydropterin + 4-Aminobenzoate <=> Dihydropteroate + H2O (R03066, EC 2.5.1.15). Catalysed by dihydropteroate synthase: A1S_2680; dihydropteroate synthase type 2: A1S_0675.
Step 10: From the product of step 8: 6-Hydroxymethyl-7,8-dihydropterin diphosphate => Dihydropteroate. 6-Hydroxymethyl-7,8-dihydropterin diphosphate + 4-Aminobenzoate <=> Diphosphate + Dihydropteroate (R03067, EC 2.5.1.15). Catalysed by dihydropteroate synthase: A1S_2680; dihydropteroate synthase type 2: A1S_0675.
Step 11: Dihydropteroate => Dihydrofolate. ATP + Dihydropteroate + L-Glutamate <=> ADP + Orthophosphate + Dihydrofolate (R02237, EC 6.3.2.12, 6.3.2.17). Catalysed by dihydrofolate synthase / folylpolyglutamate synthase: A1S_2868.
Step 12: Dihydrofolate <=> Tetrahydrofolate. Tetrahydrofolate + NAD+ <=> Dihydrofolate + NADH + H+ (R00936, EC 1.5.1.3). Catalysed by dihydrofolate reductase: A1S_0457. Alternatively: Tetrahydrofolate + NADP+ <=> Dihydrofolate + NADPH + H+ (R00939, EC 1.5.1.3). Catalysed by dihydrofolate reductase: A1S_0457.

Reaction sequence 2:
Step 1: GTP => Formamidopyrimidine nucleoside triphosphate. Reaction R00428 (A1S_2366), as in step 1 of reaction sequence 1.
Step 2: Formamidopyrimidine nucleoside triphosphate => 2,5-Diaminopyrimidine nucleoside triphosphate. Reaction R05046 (A1S_2366), as in step 2 of reaction sequence 1.
Step 3: 2,5-Diaminopyrimidine nucleoside triphosphate => 2,5-Diamino-6-(5'-triphosphoryl-3',4'-trihydroxy-2'-oxopentyl)-amino-4-oxopyrimidine. Reaction R05048 (A1S_2366), as in step 3 of reaction sequence 1.
Step 4: 2,5-Diamino-6-(5'-triphosphoryl-3',4'-trihydroxy-2'-oxopentyl)-amino-4-oxopyrimidine => 7,8-Dihydroneopterin 3'-triphosphate. Reaction R04639 (A1S_2366), as in step 4 of reaction sequence 1.
Step 5: 7,8-Dihydroneopterin 3'-triphosphate => 6-Carboxy-5,6,7,8-tetrahydropterin. 7,8-Dihydroneopterin 3'-triphosphate + H2O <=> 6-Carboxy-5,6,7,8-tetrahydropterin + Acetaldehyde + Triphosphate (R09959, EC 4.1.2.50). Catalysed by 6-pyruvoyltetrahydropterin/6-carboxytetrahydropterin synthase: A1S_1566.
Step 6: 6-Carboxy-5,6,7,8-tetrahydropterin => 7-Carboxy-7-carbaguanine. 6-Carboxy-5,6,7,8-tetrahydropterin <=> 7-Carboxy-7-carbaguanine + Ammonia (R10002, EC 4.3.99.3). Catalysed by 7-carboxy-7-deazaguanine synthase: A1S_2540.
Step 7: 7-Carboxy-7-carbaguanine => 7-Cyano-7-carbaguanine. 2 ATP + Ammonia + 7-Carboxy-7-carbaguanine <=> 2 AMP + 2 Diphosphate + 7-Cyano-7-carbaguanine (R09978, EC 6.3.4.20). Catalysed by 7-cyano-7-deazaguanine synthase: A1S_2542.
Step 8: 7-Cyano-7-carbaguanine => 7-Aminomethyl-7-carbaguanine. 7-Aminomethyl-7-carbaguanine + 2 NADP+ <=> 7-Cyano-7-carbaguanine + 2 NADPH + 2 H+ (R07605, EC 1.7.1.13). Catalysed by 7-cyano-7-deazaguanine reductase: A1S_2313.

Further reactions:
- GTP => 2,5-Diamino-6-(5-phospho-D-ribosylamino)pyrimidin-4(3H)-one. GTP + 4 H2O <=> Formate + 2,5-Diamino-6-(5-phospho-D-ribosylamino)pyrimidin-4(3H)-one + 2 Orthophosphate (R00425, EC 3.5.4.25). Catalysed by GTP cyclohydrolase II: A1S_3107; 3,4-dihydroxy 2-butanone 4-phosphate synthase / GTP cyclohydrolase II: A1S_3388.
- 7,8-Dihydroneopterin 3'-triphosphate => 6-Pyruvoyltetrahydropterin. 7,8-Dihydroneopterin 3'-triphosphate <=> 6-Pyruvoyltetrahydropterin + Triphosphate (R04286, EC 4.2.3.12). Catalysed by 6-pyruvoyltetrahydropterin/6-carboxytetrahydropterin synthase: A1S_1566.
- GTP => (8S)-3',8-Cyclo-7,8-dihydroguanosine 5'-triphosphate. GTP + S-Adenosyl-L-methionine + Reduced acceptor <=> (8S)-3',8-Cyclo-7,8-dihydroguanosine 5'-triphosphate + 5'-Deoxyadenosine + L-Methionine + Acceptor (R09394, EC 4.1.99.22). Catalysed by GTP 3',8-cyclase: A1S_1999.
- Precursor Z => Molybdopterin. Precursor Z + 2 Thiocarboxy-[sulfur-carrier protein] <=> Molybdopterin + 2 Sulfur-carrier protein (R09395, EC 2.8.1.12). Catalysed by molybdopterin synthase catalytic subunit: A1S_1997.
- Adenylated molybdopterin => Molybdoenzyme molybdenum cofactor. Adenylated molybdopterin + Molybdate <=> Molybdoenzyme molybdenum cofactor + AMP + H2O (R09735, EC 2.10.1.1). Catalysed by molybdopterin molybdotransferase: A1S_1995.
- 7,8-Dihydroneopterin => 7,8-Dihydroxanthopterin. 7,8-Dihydroneopterin + Oxygen <=> 7,8-Dihydroxanthopterin + Formate + Glycolaldehyde (R11037, EC 1.13.11.81). Catalysed by 7,8-dihydroneopterin aldolase/epimerase/oxygenase: A1S_2144.
- 7,8-Dihydroneopterin <=> 7,8-Dihydromonapterin (R11073, EC 5.1.99.8). Catalysed by 7,8-dihydroneopterin aldolase/epimerase/oxygenase: A1S_2144.
- Dihydrofolate <=> Folate. Dihydrofolate + NAD+ <=> Folate + NADH + H+ (R02235, EC 1.5.1.3). Catalysed by dihydrofolate reductase: A1S_0457.
- Folate => Tetrahydrofolate. Tetrahydrofolate + 2 NAD+ <=> Folate + 2 NADH + 2 H+ (R00937, EC 1.5.1.3). Catalysed by dihydrofolate reductase: A1S_0457.
- Tetrahydrofolate <=> THF-L-glutamate. ATP + Tetrahydrofolate + L-Glutamate <=> ADP + Orthophosphate + THF-L-glutamate (R00942, EC 6.3.2.17). Catalysed by dihydrofolate synthase / folylpolyglutamate synthase: A1S_2868.
- Folate => Tetrahydrofolate. Tetrahydrofolate + 2 NADP+ <=> Folate + 2 NADPH + 2 H+ (R00940, EC 1.5.1.3). Catalysed by dihydrofolate reductase: A1S_0457.
- Dihydrofolate <=> Folate. Dihydrofolate + NADP+ <=> Folate + NADPH + H+ (R02236, EC 1.5.1.3). Catalysed by dihydrofolate reductase: A1S_0457.
- 7,8-Dihydrobiopterin => Tetrahydrobiopterin. Tetrahydrobiopterin + NADP+ <=> 7,8-Dihydrobiopterin + NADPH + H+ (R11765, EC 1.5.1.3). Catalysed by dihydrofolate reductase: A1S_0457.
- Molybdoenzyme molybdenum cofactor => Guanylyl molybdenum cofactor. Molybdoenzyme molybdenum cofactor + GTP <=> Guanylyl molybdenum cofactor + Diphosphate (R11581, EC 2.7.7.77). Catalysed by molybdenum cofactor guanylyltransferase: A1S_2001.
- Chorismate => 4-Amino-4-deoxychorismate. Chorismate + L-Glutamine <=> 4-Amino-4-deoxychorismate + L-Glutamate (R01716, EC 2.6.1.85). Catalysed by para-aminobenzoate synthetase component I: A1S_0689.
- 4-Amino-4-deoxychorismate => 4-Aminobenzoate. 4-Amino-4-deoxychorismate <=> 4-Aminobenzoate + Pyruvate (R05553, EC 4.1.3.38). Catalysed by 4-amino-4-deoxychorismate lyase: A1S_2530.
- THF-polyglutamate <=> THF-polyglutamate. ATP + THF-polyglutamate(n) + L-Glutamate <=> ADP + Orthophosphate + THF-polyglutamate(n+1) (R04241, EC 6.3.2.17). Catalysed by dihydrofolate synthase / folylpolyglutamate synthase: A1S_2868.

Other genes on the map:
- [EC:3.1.3.1]

This pathway is Folate biosynthesis - Acinetobacter baumannii ATCC 17978.
KEGG pathway acb00790
Class: Metabolism > Metabolism of cofactors and vitamins

Modules complete in this genome:
- Tetrahydrofolate biosynthesis, GTP => THF (M00126)
- PreQ1 biosynthesis, GTP => 7-Aminomethyl-7-deazaguanine (M00988)
